Parageobacillus_toebii_MAG_03_testmultiplegenomes (TheMEMOLab/SalmonMicrobialGenomeAtlas_SMGA): Citrate cycle (TCA cycle)
Organism: Parageobacillus toebii
13 reactions and 13 genes.
The model file names no subsystems; reactions are grouped by the subsystem or pathway that their identifiers have in BiGG, VMH, KEGG or MetaCyc, so a group may be only a fragment of its pathway.

1. S malate NAD plus oxidoreductase (R_rxn00248), EC 1.1.1.299, 1.1.1.37
   NAD+ + L-Malate <-> H+ + NADH + Oxaloacetate  (cytosol)
   Genes: Parageobacillus_toebii_MAG_03__testmultiplegenomes.RAST.CDS.2030

2. Pyruvate carbon dioxide ligase ADP forming (R_rxn00250), EC 6.4.1.1
   ATP + Pyruvate + Bicarbonate <-> H+ + ADP + Phosphate + Oxaloacetate  (cytosol)
   Genes: Parageobacillus_toebii_MAG_03__testmultiplegenomes.RAST.CDS.658

3. acetyl CoA oxaloacetate C acetyltransferase thioester hydrolysing (R_rxn00256), EC 2.3.3.1, 2.3.3.16, 2.3.3.3
   H2O + Acetyl-CoA + Oxaloacetate -> H+ + CoA + Citrate  (cytosol)
   Genes: Parageobacillus_toebii_MAG_03__testmultiplegenomes.RAST.CDS.2028

4. citrate hydro lyase cis aconitate forming (R_rxn00974), EC 4.2.1.3, 4.2.1.4
   Citrate <-> H2O + Cis-Aconitate  (cytosol)
   Genes: Parageobacillus_toebii_MAG_03__testmultiplegenomes.RAST.CDS.466

5. isocitrate hydro lyase cis aconitate forming (R_rxn01388), EC 4.2.1.3
   Isocitrate <-> H2O + Cis-Aconitate  (cytosol)
   Genes: Parageobacillus_toebii_MAG_03__testmultiplegenomes.RAST.CDS.466

6. Succinate CoA ligase ADP forming (R_rxn00285), EC 6.2.1.5
   ATP + CoA + Succinate <-> ADP + Phosphate + Succinyl-CoA  (cytosol)
   Genes: Parageobacillus_toebii_MAG_03__testmultiplegenomes.RAST.CDS.2727 and Parageobacillus_toebii_MAG_03__testmultiplegenomes.RAST.CDS.2728

7. succinyl CoA enzyme N6 dihydrolipoyllysine S succinyltransferase (R_rxn01872), EC 2.3.1.61
   Succinyl-CoA + Dihydrolipoamide <-> CoA + S-Succinyldihydrolipoamide  (cytosol)
   Genes: Parageobacillus_toebii_MAG_03__testmultiplegenomes.RAST.CDS.832

8. R03316 (R_rxn02376), EC 1.2.4.2
   3-Carboxy-1-hydroxypropyl-ThPP + Lipoamide <-> Thiamine diphosphate + S-Succinyldihydrolipoamide  (cytosol)
   Genes: Parageobacillus_toebii_MAG_03__testmultiplegenomes.RAST.CDS.833

9. R00621 (R_rxn00441), EC 1.2.4.2
   H+ + Thiamine diphosphate + 2-Oxoglutarate -> CO2 + 3-Carboxy-1-hydroxypropyl-ThPP  (cytosol)
   Genes: Parageobacillus_toebii_MAG_03__testmultiplegenomes.RAST.CDS.833

10. S malate hydro lyase fumarate forming (R_rxn00799), EC 4.2.1.2
   L-Malate <-> H2O + Fumarate  (cytosol)
   Genes: Parageobacillus_toebii_MAG_03__testmultiplegenomes.RAST.CDS.1009

11. Isocitrate NADP plus oxidoreductase (R_rxn01387), EC 1.1.1.42
   NADP+ + Isocitrate <-> H+ + NADPH + Oxalatosuccinate(3-)  (cytosol)
   Genes: Parageobacillus_toebii_MAG_03__testmultiplegenomes.RAST.CDS.3023 or Parageobacillus_toebii_MAG_03__testmultiplegenomes.RAST.CDS.2029

12. oxalosuccinate carboxy lyase 2 oxoglutarate forming (R_rxn00199), EC 1.1.1.42, 4.1.1.-
   H+ + Oxalatosuccinate(3-) -> CO2 + 2-Oxoglutarate  (cytosol)
   Genes: Parageobacillus_toebii_MAG_03__testmultiplegenomes.RAST.CDS.2029 or Parageobacillus_toebii_MAG_03__testmultiplegenomes.RAST.CDS.3023

13. 2 oxoglutarate ferredoxin oxidoreductase decarboxylating (R_rxn14048), EC 1.2.7.3
   2-Oxoglutarate + CoA + 2 Oxidized ferredoxin -> H+ + CO2 + Succinyl-CoA + 2 Reduced ferredoxin  (cytosol)
   Genes: Parageobacillus_toebii_MAG_03__testmultiplegenomes.RAST.CDS.1739 or Parageobacillus_toebii_MAG_03__testmultiplegenomes.RAST.CDS.1739 or Parageobacillus_toebii_MAG_03__testmultiplegenomes.RAST.CDS.1740

Genes: Parageobacillus_toebii_MAG_03__testmultiplegenomes.RAST.CDS.2029, Parageobacillus_toebii_MAG_03__testmultiplegenomes.RAST.CDS.3023, Parageobacillus_toebii_MAG_03__testmultiplegenomes.RAST.CDS.2030, Parageobacillus_toebii_MAG_03__testmultiplegenomes.RAST.CDS.658, Parageobacillus_toebii_MAG_03__testmultiplegenomes.RAST.CDS.2028, Parageobacillus_toebii_MAG_03__testmultiplegenomes.RAST.CDS.2727, Parageobacillus_toebii_MAG_03__testmultiplegenomes.RAST.CDS.2728, Parageobacillus_toebii_MAG_03__testmultiplegenomes.RAST.CDS.833, Parageobacillus_toebii_MAG_03__testmultiplegenomes.RAST.CDS.1009, Parageobacillus_toebii_MAG_03__testmultiplegenomes.RAST.CDS.466, Parageobacillus_toebii_MAG_03__testmultiplegenomes.RAST.CDS.832, Parageobacillus_toebii_MAG_03__testmultiplegenomes.RAST.CDS.1739, Parageobacillus_toebii_MAG_03__testmultiplegenomes.RAST.CDS.1740